One subsystem of YT_bin_21_pep (JianfengLiu1/Biohydrogen_GEMs_iMeta), a genome-scale metabolic model of an organism or community that the file does not name: 6 reactions and 4 genes.
The model file names no subsystems; reactions are grouped by the subsystem or pathway that their identifiers have in BiGG, VMH, KEGG or MetaCyc, so a group may be only a fragment of its pathway.

1. DCMP deaminase, EC 3.5.4.12
   DCMP + H2O + H+ -> DUMP + Ammonium  (cytosol)
   Genes: YT_bin_21_GM001126

2. Thymidylate synthase (FAD dependent), EC 2.1.1.148
   DUMP + H+ + 5,10-Methylenetetrahydrofolate + Nicotinamide adenine dinucleotide phosphate - reduced -> DTMP + Nicotinamide adenine dinucleotide phosphate + 5,6,7,8-Tetrahydrofolate  (cytosol)

3. Pyrimidine-nucleoside phosphorylase (cytosine), EC 2.4.2.2
   Cytosine + Alpha-D-Ribose 1-phosphate <-> Cytidine + Phosphate  (cytosol)
   Genes: YT_bin_21_GM000017

4. ITP:cytidine 5'-phosphotransferase, EC 2.7.1.48
   Cytidine + ITP -> CMP + H+ + IDP  (cytosol)
   Genes: YT_bin_21_GM000694

5. RNTR4_2
   Reduced FMN + UTP -> DUTP + FMN C17H19N4O9P + H2O  (cytosol)

6. Uridine kinase (ITP:Uridine), EC 2.7.1.48
   ITP + Uridine -> H+ + IDP + UMP  (cytosol)
   Genes: YT_bin_21_GM000694 or YT_bin_21_GM001001

Genes: YT_bin_21_GM001126, YT_bin_21_GM000694, YT_bin_21_GM000017, YT_bin_21_GM001001

Subsystem: Pyrimidine metabolism